One subsystem of Oribacterium_sp._P6A1_[OrispP6A1_FD]-draft (thh32/MiMiC2), a genome-scale metabolic model of Oribacterium sp. P6A1: 4 reactions and 2 genes.

reaction | equation | compartment | EC | gene rule | PMID
Ethanol:NADP+ oxidoreductase | NADP + Ethanol ⇌ H+ + NADPH + Acetaldehyde | cytosol | 1.1.1.2 | scaffold00004_190330_191532 or scaffold00005_82107_83153 | -
Glycerol:NADP+ oxidoreductase | NADP + Glycerol ⇌ H+ + NADPH + D-Glyceraldehyde | cytosol | 1.1.1.2 | scaffold00004_190330_191532 or scaffold00005_82107_83153 | -
indole-3-ethanol:NADP+ oxidoreductase | NADP + Tryptophol ⇌ H+ + NADPH + Indoleacetaldehyde | cytosol | 1.1.1.2 | scaffold00004_190330_191532 or scaffold00005_82107_83153 | -
6-Hydroxyhexanoate:NADP+ oxidoreductase | NADP + 6-Hydroxyhexanoate ⇌ H+ + NADPH + 6-Oxohexanoate | cytosol | 1.1.1.2 | scaffold00004_190330_191532 or scaffold00005_82107_83153 | -

Genes: scaffold00004_190330_191532, scaffold00005_82107_83153

Subsystem: detoxification of reactive carbonyls in chloroplasts